blankName (saracardoso/Metabolic_Models): Terpenoid backbone biosynthesis
Organism: Homo sapiens
10 reactions and 8 genes.

1. MAR01573, EC 2.3.3.10
   acetoacetyl-CoA + acetyl-CoA + H2O -> CoA + H+ + HMG-CoA  (mitochondria)
   Genes: HMGCS2
   Evidence: PMID 11479731, 11087424, 11108725, 1358203, 7893153

2. MAR06901, EC 2.5.1.91
   farnesyl-PP + 7 isopentenyl-pPP -> all-trans-decaprenyl-diphosphate + 7 PPi  (cytosol)
   Genes: PDSS1 or PDSS2

3. MAR06903, EC 2.5.1.39
   4-hydroxybenzoate + all-trans-decaprenyl-diphosphate -> 3-decaprenyl-4-hydroxybenzoate + PPi  (mitochondria)
   Genes: COQ2

4. MAR06904, EC 1.14.13.-
   3-decaprenyl-4-hydroxybenzoate + H+ + NADPH + O2 -> 3,4-dihydroxy-5-all-trans-decaprenylbenzoate + H2O + NADP+  (mitochondria)
   Genes: COQ6 Closed in the default model.

5. MAR06905, EC 2.1.1.114
   3,4-dihydroxy-5-all-trans-decaprenylbenzoate + SAM -> 3-methoxy-4-hydroxy-5-all-trans-decaprenylbenzoate + H+ + SAH  (mitochondria)
   Genes: COQ3

6. MAR06906, EC 4.1.1.-
   3-methoxy-4-hydroxy-5-all-trans-decaprenylbenzoate + H+ -> 2-methoxy-6-(all-trans-decaprenyl)phenol + CO2  (mitochondria)

7. MAR06907, EC 1.14.13.-
   2-methoxy-6-(all-trans-decaprenyl)phenol + H+ + NADPH + O2 -> 2-methoxy-6-all trans-decaprenyl-2-methoxy-1,4-benzoquinol + H2O + NADP+  (mitochondria)
   Genes: COQ6

8. MAR06908, EC 2.1.1.201
   2-methoxy-6-all trans-decaprenyl-2-methoxy-1,4-benzoquinol + SAM -> 6-methoxy-3-methyl-2-all-trans-decaprenyl-1,4-benzoquinol + H+ + SAH  (mitochondria)
   Genes: COQ5

9. MAR06909, EC 1.14.-.-
   6-methoxy-3-methyl-2-all-trans-decaprenyl-1,4-benzoquinol + H+ + NADPH + O2 -> 3-demethylubiquinol-10 + H2O + NADP+  (mitochondria)
   Genes: COQ7

10. MAR06910, EC 2.1.1.64
   3-demethylubiquinol-10 + SAM -> H+ + SAH + ubiquinol  (mitochondria)
   Genes: COQ3